GCA_900447045.1 (dienerlab/2026_strain_course): UDP-N-acetyl-D-glucosamine biosynthesis I
Organism: an organism or community that the file does not name
9 reactions and 5 genes.

- D-glucose-6-phosphate <=> D-fructose-6-phosphate in the cytosol. D-glucose-6-phosphate aldose-ketose-isomerase (EC 5.3.1.9), encoded by UAWH01000014_1_148 or UAWH01000014_1_174. KEGG R00771; MetaNetX MNXR106678.
- L-Glutamine + D-fructose-6-phosphate <=> L-Glutamate + D-Glucosamine phosphate in the cytosol. L-glutamine:D-fructose-6-phosphate isomerase (deaminating) (EC 2.6.1.16), encoded by UAWH01000014_1_121. KEGG R00768; MetaNetX MNXR106675.
- L-Glutamine + 6-O-phosphonato-beta-D-fructofuranose <=> L-Glutamate + D-Glucosamine phosphate in the cytosol. L-glutamine:D-fructose-6-phosphate isomerase (deaminating) (EC 2.6.1.16), encoded by UAWH01000014_1_121.
- D-Glucosamine1-phosphate <=> D-Glucosamine phosphate in the cytosol. D-Glucosamine 1-phosphate 1,6-phosphomutase (EC 5.4.2.10), encoded by UAWH01000014_1_107. KEGG R02060; MetaNetX MNXR102526.
- beta-D-Glucose 6-phosphate <=> D-fructose-6-phosphate in the cytosol. beta-D-Glucose 6-phosphate ketol-isomerase (EC 5.3.1.9), encoded by UAWH01000014_1_148 or UAWH01000014_1_174.
- D-glucose-6-phosphate <=> beta-D-Glucose 6-phosphate in the cytosol. alpha-D-Glucose 6-phosphate ketol-isomerase (EC 5.3.1.9), encoded by UAWH01000014_1_148 or UAWH01000014_1_174.
- Acetyl-CoA + D-Glucosamine1-phosphate => H+ + CoA + N-Acetyl-D-glucosamine1-phosphate in the cytosol. Acetyl-CoA:D-glucosamine-1-phosphate N-acetyltransferase (EC 2.3.1.157), encoded by UAWH01000017_1_31.
- UTP + N-Acetyl-D-glucosamine1-phosphate <=> PPi + UDP-N-acetylglucosamine in the cytosol. UTP:N-acetyl-alpha-D-glucosamine-1-phosphate uridylyltransferase (EC 2.7.7.23), encoded by UAWH01000017_1_31.
- 6-O-phosphonato-alpha-D-glucopyranose <=> 6-O-phosphonato-beta-D-fructofuranose in the cytosol. alpha-D-Glucose 6-phosphate ketol-isomerase (EC 5.3.1.9), encoded by UAWH01000014_1_148 or UAWH01000014_1_174.